Peroxisome - Microbacterium sp. 1.5R
KEGG pathway micr04146
Organism: Microbacterium sp. 1.5R (Prokaryotes > Bacteria > Actinomycetota > Microbacterium)
Derived from the reference map by orthology, which does not show that the pathway is active here.
Class: Cellular Processes > Transport and catabolism

Genes
  BMW26_02330: acyl-CoA dehydrogenase [K00232; EC 1.3.3.6]
  BMW26_08020: long-chain fatty acid--CoA ligase [K01897; EC 6.2.1.3]
  BMW26_10725: long-chain fatty acid--CoA ligase [K01897; EC 6.2.1.3]
  BMW26_16200: long-chain fatty acid--CoA ligase [K01897; EC 6.2.1.3]
  BMW26_16380: long-chain fatty acid--CoA ligase [K01897; EC 6.2.1.3]
  BMW26_05800: NADH pyrophosphatase [K03426; EC 3.6.1.22]
  BMW26_08965: FAD-binding oxidoreductase [K00803; EC 2.5.1.26]
  BMW26_04560: isocitrate dehydrogenase (NADP(+)) [K00031; EC 1.1.1.42]
  BMW26_16975: catalase [K03781; EC 1.11.1.6]
  BMW26_01870: superoxide dismutase [K04564; EC 1.15.1.1]
  BMW26_10360: superoxide dismutase [K04564; EC 1.15.1.1]
